alpha-Linolenic acid metabolism in Pedobacter heparinus (strain ATCC 13125 / DSM 2366 / NCIB 9290)
Subsystem of Path2Models BMID000000140907, a genome-scale metabolic model of Pedobacter heparinus (strain ATCC 13125 / DSM 2366 / NCIB 9290). It holds 6 reactions and 3 genes.
The model assigns no subsystems; reactions are grouped by the KEGG pathway of their KEGG reaction, so a group may be only a fragment of its pathway. Arrows are two-way because the pipeline did not curate directions.

reaction | equation | compartment | EC | gene rule | PMID
R07899 | CoA + OPC4-3-ketoacyl-CoA ⇌ acetyl-CoA(4-) + jasmonoyl-CoA | intracellular | 2.3.1.16 | Phep_3723 | -
R07895 | CoA + OPC6-3-ketoacyl-CoA ⇌ acetyl-CoA(4-) + OPC4-CoA | intracellular | 2.3.1.16 | Phep_3723 | -
R07891 | CoA + OPC8-3-ketoacyl-CoA ⇌ acetyl-CoA(4-) + OPC6-CoA | intracellular | 2.3.1.16 | Phep_3723 | -
R07897 | H2O + OPC4-trans-2-enoyl-CoA ⇌ OPC4-3-hydroxyacyl-CoA | intracellular | 4.2.1.17, 4.2.1.74 | MetaCyc_GHL9_226_MONOMER or MetaCyc_GHL9_2570_MONOMER | -
R07889 | H2O + OPC8-trans-2-enoyl-CoA ⇌ OPC8-3-hydroxyacyl-CoA | intracellular | 4.2.1.17, 4.2.1.74 | MetaCyc_GHL9_226_MONOMER or MetaCyc_GHL9_2570_MONOMER | -
R07893 | H2O + OPC6-trans-2-enoyl-CoA ⇌ OPC6-3-hydroxyacyl-CoA | intracellular | 4.2.1.17, 4.2.1.74 | MetaCyc_GHL9_226_MONOMER or MetaCyc_GHL9_2570_MONOMER | -